Pathway: Microbial metabolism in diverse environments - Streptomyces cyanogenus (part 1 of 2)
KEGG pathway scyg01120
Organism: Streptomyces cyanogenus (Prokaryotes > Bacteria > Actinomycetota > Streptomyces)
Genes are placed on KEGG's reference pathway by orthology. The organism may not use every step.
Class: Pathway map

Pentose phosphate pathway (Pentose phosphate cycle) (module M00004, complete in this genome)
1) beta-D-Glucose 6-phosphate <=> D-Glucono-1,5-lactone 6-phosphate. beta-D-Glucose 6-phosphate + NADP+ <=> D-Glucono-1,5-lactone 6-phosphate + NADPH + H+ (R02736, EC 1.1.1.363, 1.1.1.49). Catalysed by glucose-6-phosphate 1-dehydrogenase: zwf1 (S1361_10610), zwf2 (S1361_32905). Alternatively: beta-D-Glucose 6-phosphate + NAD+ <=> D-Glucono-1,5-lactone 6-phosphate + NADH + H+ (R10907, EC 1.1.1.363). Catalysed by glucose-6-phosphate 1-dehydrogenase: zwf1, zwf2.
2) D-Glucono-1,5-lactone 6-phosphate <=> 6-Phospho-D-gluconate. D-Glucono-1,5-lactone 6-phosphate + H2O <=> 6-Phospho-D-gluconate (R02035, EC 3.1.1.31). Catalysed by 6-phosphogluconolactonase: pgl2 (S1361_10620); 6-phosphogluconolactonase: pgl3 (S1361_35055).
3) 6-Phospho-D-gluconate <=> D-Ribulose 5-phosphate. 6-Phospho-D-gluconate + NADP+ <=> D-Ribulose 5-phosphate + CO2 + NADPH + H+ (R01528, EC 1.1.1.44). Catalysed by 6-phosphogluconate dehydrogenase: gntZ (S1361_20085), gnd (S1361_32890), gndA (S1361_34420). Alternatively: 6-Phospho-D-gluconate + NAD+ <=> D-Ribulose 5-phosphate + CO2 + NADH + H+ (R10221, EC 1.1.1.343). Catalysed by 6-phosphogluconate dehydrogenase: gntZ, gnd, gndA.
4) D-Ribulose 5-phosphate <=> D-Xylulose 5-phosphate (R01529, EC 5.1.3.1). Catalysed by ribulose-phosphate 3-epimerase: rpe (S1361_08110).
5) From the product of step 3: D-Ribulose 5-phosphate <=> D-Ribose 5-phosphate. D-Ribose 5-phosphate <=> D-Ribulose 5-phosphate (R01056, EC 5.3.1.6). Catalysed by ribose 5-phosphate isomerase B: lacB (S1361_03715), rpiB (S1361_14425).
6) D-Ribose 5-phosphate + D-Xylulose 5-phosphate <=> Sedoheptulose 7-phosphate + D-Glyceraldehyde 3-phosphate. Sedoheptulose 7-phosphate + D-Glyceraldehyde 3-phosphate <=> D-Ribose 5-phosphate + D-Xylulose 5-phosphate (R01641, EC 2.2.1.1). Catalysed by transketolase: tkt1 (S1361_32360), tkt2 (S1361_32915), fas3 (S1361_33445).
7) Sedoheptulose 7-phosphate + D-Glyceraldehyde 3-phosphate <=> D-Erythrose 4-phosphate + D-Fructose 6-phosphate (R08575, EC 2.2.1.2). Catalysed by transaldolase: tal2 (S1361_10605), tal5 (S1361_32910).
8) D-Erythrose 4-phosphate + D-Xylulose 5-phosphate <=> D-Fructose 6-phosphate + D-Glyceraldehyde 3-phosphate. D-Fructose 6-phosphate + D-Glyceraldehyde 3-phosphate <=> D-Erythrose 4-phosphate + D-Xylulose 5-phosphate (R01067, EC 2.2.1.1). Catalysed by transketolase: tkt1, tkt2, fas3.
9) D-Fructose 6-phosphate <=> alpha-D-Glucose 6-phosphate. alpha-D-Glucose 6-phosphate <=> D-Fructose 6-phosphate (R13199, EC 5.3.1.9). Catalysed by glucose-6-phosphate isomerase: pgi1 (S1361_10665), pgi2 (S1361_32895).
10) alpha-D-Glucose 6-phosphate <=> beta-D-Glucose 6-phosphate (R02739, EC 5.3.1.9). Catalysed by glucose-6-phosphate isomerase: pgi1, pgi2.

Ectoine biosynthesis, aspartate => ectoine (module M00033, complete in this genome)
1) L-Aspartate <=> 4-Phospho-L-aspartate. ATP + L-Aspartate <=> ADP + 4-Phospho-L-aspartate (R00480, EC 2.7.2.4). Catalysed by aspartate kinase: ask (S1361_21470).
2) 4-Phospho-L-aspartate <=> L-Aspartate 4-semialdehyde. L-Aspartate 4-semialdehyde + Orthophosphate + NADP+ <=> 4-Phospho-L-aspartate + NADPH + H+ (R02291, EC 1.2.1.11). Catalysed by aspartate-semialdehyde dehydrogenase: asd1 (S1361_14575), asd2 (S1361_21475).
3) L-Aspartate 4-semialdehyde <=> L-2,4-Diaminobutanoate. L-Glutamate + L-Aspartate 4-semialdehyde <=> 2-Oxoglutarate + L-2,4-Diaminobutanoate (R06977, EC 2.6.1.76). Catalysed by diaminobutyrate-2-oxoglutarate transaminase: ectB (S1361_10240), dat (S1361_28765).
4) L-2,4-Diaminobutanoate <=> N(gamma)-Acetyldiaminobutyrate. L-2,4-Diaminobutanoate + Acetyl-CoA <=> N(gamma)-Acetyldiaminobutyrate + CoA (R06978, EC 2.3.1.178). Catalysed by L-2,4-diaminobutyric acid acetyltransferase: ectA (S1361_10235).
5) N(gamma)-Acetyldiaminobutyrate <=> Ectoine. N(gamma)-Acetyldiaminobutyrate <=> H2O + Ectoine (R06979, EC 4.2.1.108). Catalysed by L-ectoine synthase: ectC (S1361_10245).

Assimilatory sulfate reduction, sulfate => H2S (module M00176, complete in this genome)
1) Sulfate <=> Adenylyl sulfate. ATP + Sulfate <=> Diphosphate + Adenylyl sulfate (R00529, EC 2.7.7.4). Catalysed by sulfate adenylyltransferase subunit 1: cysNC (S1361_30625); sulfate adenylyltransferase subunit 2: cysD (S1361_30630).
2) Adenylyl sulfate <=> 3'-Phosphoadenylyl sulfate. ATP + Adenylyl sulfate <=> ADP + 3'-Phosphoadenylyl sulfate (R00509, EC 2.7.1.25). Catalysed by adenylylsulfate kinase: sat_cysC (S1361_30635).
3) 3'-Phosphoadenylyl sulfate <=> Sulfite. Thioredoxin + 3'-Phosphoadenylyl sulfate <=> Thioredoxin disulfide + Sulfite + Adenosine 3',5'-bisphosphate (R02021, EC 1.8.4.8). Catalysed by phosphoadenosine phosphosulfate reductase: cysH (S1361_30640).
4) Sulfite <=> Hydrogen sulfide. Hydrogen sulfide + 3 NADP+ + 3 H2O <=> Sulfite + 3 NADPH + 3 H+ (R00858, EC 1.8.1.2). Catalysed by sulfite reductase (NADPH) flavoprotein alpha-component: narB (S1361_04345). Alternatively: Hydrogen sulfide + 6 Oxidized ferredoxin + 3 H2O <=> Sulfite + 6 Reduced ferredoxin + 6 H+ (R00859, EC 1.8.7.1). Catalysed by sulfite reductase (ferredoxin): sir (S1361_30650).

Phosphate acetyltransferase-acetate kinase pathway, acetyl-CoA => acetate (module M00579, complete in this genome)
1) Acetyl-CoA <=> Acetyl phosphate. Acetyl-CoA + Orthophosphate <=> CoA + Acetyl phosphate (R00230, EC 2.3.1.8). Catalysed by phosphate acetyltransferase: pta (S1361_26785).
2) Acetyl phosphate <=> Acetate. ATP + Acetate <=> ADP + Acetyl phosphate (R00315, EC 2.7.2.1). Catalysed by acetate kinase: ackA (S1361_26780).

CAM (Crassulacean acid metabolism), dark (module M00168, complete in this genome)
1) Phosphoenolpyruvate + CO2 <=> Oxaloacetate. Orthophosphate + Oxaloacetate <=> H2O + Phosphoenolpyruvate + CO2 (R00345, EC 4.1.1.31). Catalysed by phosphoenolpyruvate carboxylase: ppc (S1361_16825).
2) Oxaloacetate <=> (S)-Malate. (S)-Malate + NAD+ <=> Oxaloacetate + NADH + H+ (R00342, EC 1.1.1.37). Catalysed by malate dehydrogenase: mdh (S1361_24055).

Reductive citrate cycle (Arnon-Buchanan cycle) (module M00173, partly present)
1) Acetyl-CoA <=> Pyruvate. 2 Reduced ferredoxin + Acetyl-CoA + CO2 + 2 H+ <=> 2 Oxidized ferredoxin + Pyruvate + CoA (R01196, EC 1.2.7.11). Catalysed by 2-oxoglutarate/2-oxoacid ferredoxin oxidoreductase subunit alpha: korA (S1361_23110); 2-oxoglutarate/2-oxoacid ferredoxin oxidoreductase subunit beta: korB (S1361_23105).
2) Pyruvate <=> Phosphoenolpyruvate. ATP + Pyruvate + Orthophosphate <=> AMP + Phosphoenolpyruvate + Diphosphate (R00206, EC 2.7.9.1). Catalysed by pyruvate, orthophosphate dikinase: ppdK1 (S1361_13665), ppdK2 (S1361_31945).
3) Phosphoenolpyruvate <=> Oxaloacetate. Reaction R00345 (ppc), as in step 1 of module M00168.
Alternative to steps 2-3: Pyruvate <=> Oxaloacetate. ATP + Pyruvate + HCO3- <=> ADP + Orthophosphate + Oxaloacetate (R00344, EC 6.4.1.1). Catalysed by pyruvate carboxylase: cfiB (S1361_35920).
4) Oxaloacetate <=> (S)-Malate. Reaction R00342 (mdh), as in step 2 of module M00168.
5) (S)-Malate <=> Fumarate. (S)-Malate <=> Fumarate + H2O (R01082, EC 4.2.1.2). Catalysed by fumarate hydratase, class I: fumB (S1361_25080); fumarate hydratase, class II: fumC (S1361_25075).
6) Fumarate <=> Succinate. Quinone + Succinate <=> Hydroquinone + Fumarate (R02164, EC 1.3.5.1). Catalysed by succinate dehydrogenase flavoprotein subunit: sdhA (S1361_24235), frdA1 (S1361_25215), frdA2 (S1361_34655); succinate dehydrogenase iron-sulfur subunit: sdhB1 (S1361_24230), sdhB2 (S1361_25210), frdB (S1361_34660); succinate dehydrogenase cytochrome b subunit: S1361_24245, S1361_34650; succinate dehydrogenase membrane anchor subunit: S1361_24240.
7) Succinate <=> Succinyl-CoA. ATP + Succinate + CoA <=> ADP + Orthophosphate + Succinyl-CoA (R00405, EC 6.2.1.5). Catalysed by succinyl-CoA synthetase alpha subunit: sucD (S1361_23995); succinyl-CoA synthetase beta subunit: sucC (S1361_23990).
8) Succinyl-CoA <=> 2-Oxoglutarate. 2 Reduced ferredoxin + Succinyl-CoA + CO2 + 2 H+ <=> 2 Oxidized ferredoxin + 2-Oxoglutarate + CoA (R01197, EC 1.2.7.11, 1.2.7.3). Catalysed by 2-oxoglutarate/2-oxoacid ferredoxin oxidoreductase subunit alpha: korA; 2-oxoglutarate/2-oxoacid ferredoxin oxidoreductase subunit beta: korB.
9) 2-Oxoglutarate <=> Isocitrate. Isocitrate + NADP+ <=> 2-Oxoglutarate + CO2 + NADPH + H+ (R00267, EC 1.1.1.42). Catalysed by isocitrate dehydrogenase: icd (S1361_33825).
10) Isocitrate <=> cis-Aconitate. Isocitrate <=> cis-Aconitate + H2O (R01900, EC 4.2.1.3). Catalysed by aconitate hydratase A / 2-methylisocitrate dehydratase: acnA (S1361_30035).
11) cis-Aconitate <=> Citrate. Citrate <=> cis-Aconitate + H2O (R01325, EC 4.2.1.3). Catalysed by aconitate hydratase A / 2-methylisocitrate dehydratase: acnA.
12) Citrate <=> (3S)-Citryl-CoA. Reaction R01322. No gene is listed for this step.
13) (3S)-Citryl-CoA <=> Oxaloacetate + Acetyl-CoA. Reaction R00354. No gene is listed for this step.

Reductive pentose phosphate cycle (Calvin cycle) (module M00165, partly present)
1) CO2 + D-Ribulose 1,5-bisphosphate <=> 3-Phospho-D-glycerate. Reaction R00024. No gene is listed for this step.
2) 3-Phospho-D-glycerate <=> 3-Phospho-D-glyceroyl phosphate. ATP + 3-Phospho-D-glycerate <=> ADP + 3-Phospho-D-glyceroyl phosphate (R01512, EC 2.7.2.3). Catalysed by phosphoglycerate kinase: pgk (S1361_10690).
3) 3-Phospho-D-glyceroyl phosphate <=> D-Glyceraldehyde 3-phosphate. D-Glyceraldehyde 3-phosphate + Orthophosphate + NAD+ <=> 3-Phospho-D-glyceroyl phosphate + NADH + H+ (R01061, EC 1.2.1.12). Catalysed by glyceraldehyde 3-phosphate dehydrogenase (phosphorylating): gap1 (S1361_01870), gap2 (S1361_02660), gap3 (S1361_10695), gap4 (S1361_31910).
4) D-Glyceraldehyde 3-phosphate <=> Glycerone phosphate (R01015, EC 5.3.1.1). Catalysed by triosephosphate isomerase (TIM): tpiA (S1361_10685).
5) D-Glyceraldehyde 3-phosphate + Glycerone phosphate <=> D-Fructose 1,6-bisphosphate. D-Fructose 1,6-bisphosphate <=> Glycerone phosphate + D-Glyceraldehyde 3-phosphate (R01068, EC 4.1.2.13). Catalysed by fructose-bisphosphate aldolase, class II: kbaY (S1361_05465), fba (S1361_21330).
6) D-Fructose 1,6-bisphosphate <=> D-Fructose 6-phosphate. D-Fructose 1,6-bisphosphate + H2O <=> D-Fructose 6-phosphate + Orthophosphate (R00762, EC 3.1.3.11). Catalysed by fructose-1,6-bisphosphatase II: glpX (S1361_25100).
7) D-Fructose 6-phosphate + D-Glyceraldehyde 3-phosphate <=> D-Erythrose 4-phosphate + D-Xylulose 5-phosphate. Reaction R01067 (tkt1, tkt2, fas3), as in step 8 of module M00004.
8) D-Erythrose 4-phosphate + Glycerone phosphate <=> Sedoheptulose 1,7-bisphosphate. Sedoheptulose 1,7-bisphosphate <=> Glycerone phosphate + D-Erythrose 4-phosphate (R01829, EC 4.1.2.13). Catalysed by fructose-bisphosphate aldolase, class II: kbaY, fba.
9) From the product of step 7: D-Erythrose 4-phosphate + D-Fructose 6-phosphate <=> Sedoheptulose 7-phosphate + D-Glyceraldehyde 3-phosphate. Reaction R08575 (tal2, tal5), as in step 7 of module M00004.
10) From the product of step 8: Sedoheptulose 1,7-bisphosphate <=> Sedoheptulose 7-phosphate. Reaction R01845. No gene is listed for this step.
11) Sedoheptulose 7-phosphate + D-Glyceraldehyde 3-phosphate <=> D-Ribose 5-phosphate + D-Xylulose 5-phosphate. Reaction R01641 (tkt1, tkt2, fas3), as in step 6 of module M00004.
12) D-Ribose 5-phosphate <=> D-Ribulose 5-phosphate. Reaction R01056 (lacB, rpiB), as in step 5 of module M00004.
13) From the product of step 11: D-Xylulose 5-phosphate <=> D-Ribulose 5-phosphate. Reaction R01529 (rpe), as in step 4 of module M00004.
14) D-Ribulose 5-phosphate <=> D-Ribulose 1,5-bisphosphate. Reaction R01523. No gene is listed for this step.

Lysine degradation, bacteria, L-lysine => glutarate => succinate/acetyl-CoA (module M00957, partly present)
1) L-Lysine <=> 5-Aminopentanamide. L-Lysine + Oxygen <=> 5-Aminopentanamide + CO2 + H2O (R00449, EC 1.13.12.2). Catalysed by lysine 2-monooxygenase: iaaM (S1361_08065).
2) 5-Aminopentanamide <=> 5-Aminopentanoate. 5-Aminopentanamide + H2O <=> 5-Aminopentanoate + Ammonia (R02273, EC 3.5.1.30). Catalysed by 5-aminopentanamidase: ramA (S1361_08070).
3) 5-Aminopentanoate <=> 5-Oxopentanoate. 5-Aminopentanoate + 2-Oxoglutarate <=> 5-Oxopentanoate + L-Glutamate (R02274, EC 2.6.1.48). Catalysed by 4-aminobutyrate aminotransferase / (S)-3-amino-2-methylpropionate transaminase / 5-aminovalerate transaminase: gabT (S1361_28190).
4) 5-Oxopentanoate <=> Glutarate. 5-Oxopentanoate + NAD+ + H2O <=> Glutarate + NADH + H+ (R02401, EC 1.2.1.20). Catalysed by succinate-semialdehyde dehydrogenase / glutarate-semialdehyde dehydrogenase: gabD1 (S1361_06185), gabD2 (S1361_23865).
5) Glutarate + 2-Oxoglutarate <=> (S)-2-Hydroxyglutarate + Succinate. Reaction R12216. No gene is listed for this step.
6) (S)-2-Hydroxyglutarate <=> 2-Oxoglutarate. (S)-2-Hydroxyglutarate + Quinone <=> 2-Oxoglutarate + Hydroquinone (R12217, EC 1.1.5.13). Catalysed by (S)-2-hydroxyglutarate dehydrogenase: lhgO1 (S1361_19005).
7) From the product of step 4: Glutarate <=> Glutaryl-CoA. Reaction R13035. No gene is listed for this step.
8) Glutaryl-CoA <=> Crotonoyl-CoA. Glutaryl-CoA + Electron-transferring flavoprotein <=> Crotonoyl-CoA + Reduced electron-transferring flavoprotein + CO2 (R02488, EC 1.3.8.6). Catalysed by glutaryl-CoA dehydrogenase: mmgC3 (S1361_09660).
9) Crotonoyl-CoA <=> (S)-3-Hydroxybutanoyl-CoA. (S)-3-Hydroxybutanoyl-CoA <=> Crotonoyl-CoA + H2O (R03026, EC 4.2.1.17). Catalysed by enoyl-CoA hydratase: echA3 (S1361_27010); 3-hydroxyacyl-CoA dehydrogenase / enoyl-CoA hydratase / 3-hydroxybutyryl-CoA epimerase: fadJ2 (S1361_33155).
10) (S)-3-Hydroxybutanoyl-CoA <=> Acetoacetyl-CoA. (S)-3-Hydroxybutanoyl-CoA + NAD+ <=> Acetoacetyl-CoA + NADH + H+ (R01975, EC 1.1.1.35). Catalysed by 3-hydroxyacyl-CoA dehydrogenase / enoyl-CoA hydratase / 3-hydroxybutyryl-CoA epimerase: fadJ2.
11) Acetoacetyl-CoA <=> Acetyl-CoA. 2 Acetyl-CoA <=> CoA + Acetoacetyl-CoA (R00238, EC 2.3.1.16, 2.3.1.9). Catalysed by acetyl-CoA C-acetyltransferase: fadA1 (S1361_01360), S1361_03530, pcaF1 (S1361_11145), fadA3 (S1361_12970), fadA4 (S1361_16585), S1361_26665, fadA5 (S1361_33150); acetyl-CoA acyltransferase: fadA1 (S1361_01360), pcaF1 (S1361_11145), fadA3 (S1361_12970), fadA2 (S1361_07280), paaJ (S1361_30155).

Methylaspartate cycle (module M00740, partly present)
1) Oxaloacetate + Acetyl-CoA <=> Citrate. Citrate + CoA <=> Acetyl-CoA + H2O + Oxaloacetate (R00351, EC 2.3.3.1). Catalysed by citrate synthase: gltA2 (S1361_15020), citA1 (S1361_17830), citZ (S1361_28955), citA2 (S1361_28960).
2) Citrate <=> cis-Aconitate. Reaction R01325 (acnA), as in step 11 of module M00173.
3) cis-Aconitate <=> Isocitrate. Reaction R01900 (acnA), as in step 10 of module M00173.
4) Isocitrate <=> Oxalosuccinate. Isocitrate + NADP+ <=> Oxalosuccinate + NADPH + H+ (R01899, EC 1.1.1.42). Catalysed by isocitrate dehydrogenase: icd.
5) Oxalosuccinate <=> 2-Oxoglutarate. Oxalosuccinate <=> 2-Oxoglutarate + CO2 (R00268, EC 1.1.1.42). Catalysed by isocitrate dehydrogenase: icd.
6) 2-Oxoglutarate <=> L-Glutamate. L-Glutamate + NADP+ + H2O <=> 2-Oxoglutarate + Ammonia + NADPH + H+ (R00248, EC 1.4.1.13, 1.4.1.3). Catalysed by glutamate dehydrogenase (NAD(P)+): rocG (S1361_31470); glutamate synthase (NADPH) large chain: gltB3 (S1361_11180); glutamate synthase (NADPH) small chain: gltB1 (S1361_10870), gltB2 (S1361_11175).
7) L-Glutamate <=> L-threo-3-Methylaspartate. L-threo-3-Methylaspartate <=> L-Glutamate (R00262, EC 5.4.99.1). Catalysed by methylaspartate mutase sigma subunit: S1361_29195; methylaspartate mutase epsilon subunit: glmE (S1361_29190).
8) L-threo-3-Methylaspartate <=> Mesaconate. Reaction R03696. No gene is listed for this step.
9) Mesaconate <=> 2-Methylfumaryl-CoA. Reaction R10904. No gene is listed for this step.
10) 2-Methylfumaryl-CoA <=> L-erythro-3-Methylmalyl-CoA. Reaction R05076. No gene is listed for this step.
11) L-erythro-3-Methylmalyl-CoA <=> Glyoxylate. Reaction R00934. No gene is listed for this step.
12) Glyoxylate + Acetyl-CoA <=> L-Malyl-CoA. Reaction R00473. No gene is listed for this step.
13) L-Malyl-CoA <=> (S)-Malate. Reaction R10612. No gene is listed for this step.
14) (S)-Malate <=> Oxaloacetate. Reaction R00342 (mdh), as in step 2 of module M00168.

Phenylacetate degradation, phenylaxetate => acetyl-CoA/succinyl-CoA (module M00878, partly present)
1) Phenylacetic acid <=> Phenylacetyl-CoA. ATP + Phenylacetic acid + CoA <=> AMP + Diphosphate + Phenylacetyl-CoA (R02539, EC 6.2.1.30). Catalysed by phenylacetate-CoA ligase: paaK (S1361_03565).
2) Phenylacetyl-CoA <=> 2-(1,2-Epoxy-1,2-dihydrophenyl)acetyl-CoA. Phenylacetyl-CoA + Oxygen + NADPH + H+ <=> 2-(1,2-Epoxy-1,2-dihydrophenyl)acetyl-CoA + H2O + NADP+ (R09838, EC 1.14.13.149). Catalysed by ring-1,2-phenylacetyl-CoA epoxidase subunit PaaA: paaA (S1361_20545); ring-1,2-phenylacetyl-CoA epoxidase subunit PaaB: paaB (S1361_20540); ring-1,2-phenylacetyl-CoA epoxidase subunit PaaC: paaC (S1361_20535); ring-1,2-phenylacetyl-CoA epoxidase subunit PaaD: paaD (S1361_20530); ring-1,2-phenylacetyl-CoA epoxidase subunit PaaE: paaE (S1361_20525).
3) 2-(1,2-Epoxy-1,2-dihydrophenyl)acetyl-CoA <=> 2-Oxepin-2(3H)-ylideneacetyl-CoA (R09837, EC 5.3.3.18). Catalysed by 2-(1,2-epoxy-1,2-dihydrophenyl)acetyl-CoA isomerase: paaG1 (S1361_17685), paaG2 (S1361_25445).
4) 2-Oxepin-2(3H)-ylideneacetyl-CoA <=> 3-Oxo-5,6-dehydrosuberyl-CoA semialdehyde. Reaction R09836. No gene is listed for this step.
5) 3-Oxo-5,6-dehydrosuberyl-CoA semialdehyde <=> 3-Oxo-5,6-dehydrosuberyl-CoA. Reaction R09820. No gene is listed for this step.
6) 3-Oxo-5,6-dehydrosuberyl-CoA <=> 5-Carboxy-2-pentenoyl-CoA. 3-Oxo-5,6-dehydrosuberyl-CoA + CoA <=> 5-Carboxy-2-pentenoyl-CoA + Acetyl-CoA (R09839, EC 2.3.1.223). Catalysed by 2-(1,2-epoxy-1,2-dihydrophenyl)acetyl-CoA isomerase: paaG1, paaG2.
7) 5-Carboxy-2-pentenoyl-CoA <=> (3S)-3-Hydroxyadipyl-CoA. 5-Carboxy-2-pentenoyl-CoA + H2O <=> (3S)-3-Hydroxyadipyl-CoA (R06942, EC 4.2.1.17). Catalysed by enoyl-CoA hydratase: echA3; 3-hydroxyacyl-CoA dehydrogenase / enoyl-CoA hydratase / 3-hydroxybutyryl-CoA epimerase: fadJ2.
8) (3S)-3-Hydroxyadipyl-CoA <=> 3-Oxoadipyl-CoA. (3S)-3-Hydroxyadipyl-CoA + NAD+ <=> 3-Oxoadipyl-CoA + NADH + H+ (R06941, EC 1.1.1.157, 1.1.1.35). Catalysed by 3-hydroxybutyryl-CoA dehydrogenase: fadB1 (S1361_04945), fadB2 (S1361_08815), paaH (S1361_20570), mmgB1 (S1361_26585), mmgB2 (S1361_32265); 3-hydroxyacyl-CoA dehydrogenase / enoyl-CoA hydratase / 3-hydroxybutyryl-CoA epimerase: fadJ2.
9) 3-Oxoadipyl-CoA <=> Succinyl-CoA. Succinyl-CoA + Acetyl-CoA <=> CoA + 3-Oxoadipyl-CoA (R00829, EC 2.3.1.16). Catalysed by acetyl-CoA acyltransferase: fadA1, pcaF1, fadA3, fadA2, paaJ.

F420 biosynthesis, archaea (module M00378, partly present)
1) 5-Amino-6-(1-D-ribitylamino)uracil <=> 5-Amino-5-(4-hydroxybenzyl)-6-(D-ribitylimino)-5,6-dihydrouracil. 5-Amino-6-(1-D-ribitylamino)uracil + L-Tyrosine + S-Adenosyl-L-methionine <=> 5-Amino-5-(4-hydroxybenzyl)-6-(D-ribitylimino)-5,6-dihydrouracil + Iminoglycine + L-Methionine + 5'-Deoxyadenosine (R12161, EC 2.5.1.147). Catalysed by FO synthase: mqnE1 (S1361_17510).
2) 5-Amino-5-(4-hydroxybenzyl)-6-(D-ribitylimino)-5,6-dihydrouracil <=> 7,8-Didemethyl-8-hydroxy-5-deazariboflavin. 5-Amino-5-(4-hydroxybenzyl)-6-(D-ribitylimino)-5,6-dihydrouracil + S-Adenosyl-L-methionine <=> 7,8-Didemethyl-8-hydroxy-5-deazariboflavin + Ammonia + L-Methionine + 5'-Deoxyadenosine (R12162, EC 4.3.1.32). Catalysed by FO synthase: mqnE1.
3) New starting compound: (2S)-2-Phospholactate <=> (2S)-Lactyl-2-diphospho-5'-guanosine. (2S)-2-Phospholactate + GTP <=> (2S)-Lactyl-2-diphospho-5'-guanosine + Diphosphate (R09397, EC 2.7.7.68). Catalysed by 2-phospho-L-lactate/phosphoenolpyruvate guanylyltransferase: cofC (S1361_27655).
4) (2S)-Lactyl-2-diphospho-5'-guanosine + 7,8-Didemethyl-8-hydroxy-5-deazariboflavin <=> Coenzyme F420-0. 7,8-Didemethyl-8-hydroxy-5-deazariboflavin + (2S)-Lactyl-2-diphospho-5'-guanosine <=> Coenzyme F420-0 + GMP (R09398, EC 2.7.8.28). Catalysed by LPPG:FO 2-phospho-L-lactate transferase: cofD (S1361_16335).
5) Coenzyme F420-0 <=> Coenzyme F420-1. Coenzyme F420-0 + GTP + L-Glutamate <=> Coenzyme F420-1 + GDP + Orthophosphate (R09399, EC 6.3.2.31). Catalysed by dehydro coenzyme F420 reductase / coenzyme F420-0:L-glutamate ligase / coenzyme F420-1:gamma-L-glutamate ligase: fbiB (S1361_16340).
6) Coenzyme F420-1 <=> Coenzyme F420. Coenzyme F420-1 + GTP + L-Glutamate <=> Coenzyme F420 + GDP + Orthophosphate (R09400, EC 6.3.2.34). Catalysed by dehydro coenzyme F420 reductase / coenzyme F420-0:L-glutamate ligase / coenzyme F420-1:gamma-L-glutamate ligase: fbiB.

Semi-phosphorylative Entner-Doudoroff pathway, gluconate => glycerate-3P (module M00308, partly present)
1) D-Gluconic acid <=> 2-Dehydro-3-deoxy-D-gluconate. Reaction R01538. No gene is listed for this step.
2) 2-Dehydro-3-deoxy-D-gluconate <=> 2-Dehydro-3-deoxy-6-phospho-D-gluconate. ATP + 2-Dehydro-3-deoxy-D-gluconate <=> ADP + 2-Dehydro-3-deoxy-6-phospho-D-gluconate (R01541, EC 2.7.1.45). Catalysed by 2-dehydro-3-deoxygluconokinase: kdgK2 (S1361_24830).
3) 2-Dehydro-3-deoxy-6-phospho-D-gluconate <=> D-Glyceraldehyde 3-phosphate + Pyruvate (R05605, EC 4.1.2.14). Catalysed by 2-dehydro-3-deoxyphosphogluconate aldolase / (4S)-4-hydroxy-2-oxoglutarate aldolase: eda (S1361_12700).
4) D-Glyceraldehyde 3-phosphate <=> 3-Phospho-D-glyceroyl phosphate. Reaction R01061 (gap1, gap2, gap3, gap4), as in step 3 of module M00165.
5) 3-Phospho-D-glyceroyl phosphate <=> 3-Phospho-D-glycerate. Reaction R01512 (pgk), as in step 2 of module M00165.

Assimilatory nitrate reduction, nitrate => ammonia (module M00531, partly present)
1) Nitrate <=> Nitrite. Nitrite + Acceptor + H2O <=> Nitrate + Reduced acceptor (R00798, EC 1.7.99.-). Catalysed by assimilatory nitrate reductase electron transfer subunit: nasB (S1361_13620); assimilatory nitrate reductase catalytic subunit: nasC (S1361_13575).
2) Nitrite <=> Ammonia. Ammonia + 3 NAD+ + 2 H2O <=> Nitrite + 3 NADH + 3 H+ (R00787, EC 1.7.1.15). Catalysed by nitrite reductase (NADH) large subunit: nasD (S1361_13625); nitrite reductase (NADH) small subunit: nirD (S1361_13630).

Further reactions
Acetyl-CoA <=> Malonyl-CoA. ATP + Acetyl-CoA + HCO3- <=> ADP + Orthophosphate + Malonyl-CoA (R00742, EC 6.4.1.2). Catalysed by acetyl-CoA/propionyl-CoA/long-chain acyl-CoA carboxylase, biotin carboxylase, biotin carboxyl carrier protein: accC (S1361_24570).
3-Hydroxypropionyl-CoA <=> Propenoyl-CoA. 3-Hydroxypropionyl-CoA <=> Propenoyl-CoA + H2O (R03045, EC 4.2.1.17). Catalysed by enoyl-CoA hydratase: echA3; 3-hydroxyacyl-CoA dehydrogenase / enoyl-CoA hydratase / 3-hydroxybutyryl-CoA epimerase: fadJ2.
Propanoyl-CoA <=> (S)-Methylmalonyl-CoA. ATP + Propanoyl-CoA + HCO3- <=> ADP + Orthophosphate + (S)-Methylmalonyl-CoA (R01859, EC 6.4.1.3). Catalysed by acetyl-CoA/propionyl-CoA/long-chain acyl-CoA carboxylase, biotin carboxylase, biotin carboxyl carrier protein: accC; propionyl-CoA/long-chain acyl-CoA carboxylase carboxyl transferase subunit: accD1 (S1361_24590); acyl-CoA carboxylase epsilon subunit: S1361_24585.
(S)-Methylmalonyl-CoA <=> (R)-Methylmalonyl-CoA. (R)-Methylmalonyl-CoA <=> (S)-Methylmalonyl-CoA (R02765, EC 5.1.99.1). Catalysed by methylmalonyl-CoA/ethylmalonyl-CoA epimerase: S1361_26660.
(R)-Methylmalonyl-CoA <=> Succinyl-CoA (R00833, EC 5.4.99.2). Catalysed by methylmalonyl-CoA mutase: mutB (S1361_29535), mutA (S1361_29540); methylmalonyl-CoA mutase, N-terminal domain: scpA3 (S1361_24325); methylmalonyl-CoA mutase, C-terminal domain: scpA5 (S1361_29945).
4-Hydroxy-2-oxopentanoate <=> Pyruvate + Acetaldehyde. Acetaldehyde + Pyruvate <=> 4-Hydroxy-2-oxopentanoate (R00750, EC 4.1.3.39). Catalysed by 4-hydroxy 2-oxovalerate aldolase: S1361_31270.
Acetaldehyde <=> Acetyl-CoA. Acetaldehyde + CoA + NAD+ <=> Acetyl-CoA + NADH + H+ (R00228, EC 1.2.1.10). Catalysed by acetaldehyde dehydrogenase / alcohol dehydrogenase: adhE1 (S1361_31835).
(2S)-Ethylmalonyl-CoA <=> (2R)-Ethylmalonyl-CoA (R09979, EC 5.1.99.1). Catalysed by methylmalonyl-CoA/ethylmalonyl-CoA epimerase: S1361_26660.
(2R)-Ethylmalonyl-CoA <=> (2S)-Methylsuccinyl-CoA (R09292, EC 5.4.99.63). Catalysed by ethylmalonyl-CoA mutase: scpA6 (S1361_32250).
Glycine <=> L-Serine. 5,10-Methylenetetrahydrofolate + Glycine + H2O <=> Tetrahydrofolate + L-Serine (R00945, EC 2.1.2.1). Catalysed by glycine hydroxymethyltransferase: glyA1 (S1361_20360), glyA2 (S1361_24160), glyA3 (S1361_26480), glyA4 (S1361_27085).
D-Glycerate <=> 2-Phospho-D-glycerate. D-Glycerate + ATP <=> 2-Phospho-D-glycerate + ADP (R08572, EC 2.7.1.165). Catalysed by glycerate 2-kinase: glxK (S1361_32220).
2-Phospho-D-glycerate <=> Phosphoenolpyruvate. 2-Phospho-D-glycerate <=> Phosphoenolpyruvate + H2O (R00658, EC 4.2.1.11). Catalysed by enolase 1/2/3: eno (S1361_16655).
trans-Cinnamate <=> cis-3-(3-Carboxyethenyl)-3,5-cyclohexadiene-1,2-diol. trans-Cinnamate + Oxygen + NADH + H+ <=> cis-3-(3-Carboxyethenyl)-3,5-cyclohexadiene-1,2-diol + NAD+ (R06783, EC 1.14.12.19). Catalysed by 3-phenylpropionate/trans-cinnamate dioxygenase ferredoxin reductase component: thcD2 (S1361_11595), thcD3 (S1361_13550); 3-phenylpropionate/trans-cinnamate dioxygenase ferredoxin component: hcaC1 (S1361_07745), hcaC2 (S1361_10540).
trans-3-Hydroxycinnamate <=> trans-2,3-Dihydroxycinnamate. trans-3-Hydroxycinnamate + Oxygen + NADH + H+ <=> trans-2,3-Dihydroxycinnamate + H2O + NAD+ (R06787, EC 1.14.13.127). Catalysed by 3-(3-hydroxy-phenyl)propionate hydroxylase: mhpA3 (S1361_31660).
Acetate <=> Acetyl-CoA. ATP + Acetate + CoA <=> AMP + Diphosphate + Acetyl-CoA (R00235, EC 6.2.1.1). Catalysed by acetyl-CoA synthetase: acsA2 (S1361_21680), acsA3 (S1361_30970).
10-Formyltetrahydrofolate <=> 5,10-Methenyltetrahydrofolate. 5,10-Methenyltetrahydrofolate + H2O <=> 10-Formyltetrahydrofolate + H+ (R01655, EC 3.5.4.9). Catalysed by methylenetetrahydrofolate dehydrogenase (NADP+) / methenyltetrahydrofolate cyclohydrolase: folD1 (S1361_24030), folD2 (S1361_35545).
5,10-Methenyltetrahydrofolate <=> 5,10-Methylenetetrahydrofolate. 5,10-Methylenetetrahydrofolate + NADP+ <=> 5,10-Methenyltetrahydrofolate + NADPH (R01220, EC 1.5.1.5). Catalysed by methylenetetrahydrofolate dehydrogenase (NADP+) / methenyltetrahydrofolate cyclohydrolase: folD1, folD2.
5,10-Methylenetetrahydrofolate <=> 5-Methyltetrahydrofolate. 5-Methyltetrahydrofolate + NAD+ <=> 5,10-Methylenetetrahydrofolate + NADH + H+ (R07168, EC 1.5.1.54). Catalysed by methylenetetrahydrofolate reductase (NADH): metF (S1361_11580), S1361_32190.
L-Lysine <=> Cadaverine. L-Lysine <=> Cadaverine + CO2 (R00462, EC 4.1.1.18). Catalysed by lysine decarboxylase: ddc2 (S1361_15225).
(2R)-3-Sulfolactate <=> 3-Sulfopyruvate. (2R)-3-Sulfolactate + NAD+ <=> 3-Sulfopyruvate + NADH + H+ (R07136, EC 1.1.1.37). Catalysed by malate dehydrogenase: mdh.
D-Galactonate <=> 2-Dehydro-3-deoxy-D-galactonate. D-Galactonate <=> 2-Dehydro-3-deoxy-D-galactonate + H2O (R03033, EC 4.2.1.6). Catalysed by galactonate dehydratase: dgoD (S1361_13310).
5-Carboxymethyl-2-hydroxymuconate <=> 5-Carboxy-2-oxohept-3-enedioate (R04379, EC 5.3.3.10). Catalysed by 5-carboxymethyl-2-hydroxymuconate isomerase: S1361_12220.
Cyclohexane-1-carboxylate <=> Cyclohexane-1-carbonyl-CoA. Cyclohexane-1-carboxylate + CoA + ATP <=> Cyclohexane-1-carbonyl-CoA + AMP + Diphosphate (R05620, EC 6.2.1.-). Catalysed by cyclohexanecarboxylate-CoA ligase: dhbE (S1361_31475).
3-Oxopropanoate <=> Acetyl-CoA. 3-Oxopropanoate + CoA + NAD+ <=> Acetyl-CoA + CO2 + NADH + H+ (R00705, EC 1.2.1.18, 1.2.1.27). Catalysed by malonate-semialdehyde dehydrogenase (acetylating) / methylmalonate-semialdehyde dehydrogenase: mmsA (S1361_14975).
3-Oxopropanoate <=> Acetyl-CoA. 3-Oxopropanoate + CoA + NADP+ <=> Acetyl-CoA + CO2 + NADPH + H+ (R00706, EC 1.2.1.18). Catalysed by malonate-semialdehyde dehydrogenase (acetylating) / methylmalonate-semialdehyde dehydrogenase: mmsA.
D-Fructose 6-phosphate <=> D-Fructose 1,6-bisphosphate. ATP + D-Fructose 6-phosphate <=> ADP + D-Fructose 1,6-bisphosphate (R00756, EC 2.7.1.11). Catalysed by ATP-dependent phosphofructokinase / diphosphate-dependent phosphofructokinase: pfp (S1361_06750), pfkA1 (S1361_11660), pfkA2 (S1361_26790).
2-Oxo-2,3-dihydrofuran-5-acetate <=> 3-Oxoadipate. 2-Oxo-2,3-dihydrofuran-5-acetate + H2O <=> 3-Oxoadipate (R02991, EC 3.1.1.24). Catalysed by 3-oxoadipate enol-lactonase: catD1 (S1361_03465); 3-oxoadipate enol-lactonase / 4-carboxymuconolactone decarboxylase: catD3 (S1361_31990).
(Z)-But-2-ene-1,2,3-tricarboxylate <=> (2S,3R)-3-Hydroxybutane-1,2,3-tricarboxylate. (2S,3R)-3-Hydroxybutane-1,2,3-tricarboxylate <=> (Z)-But-2-ene-1,2,3-tricarboxylate + H2O (R04425, EC 4.2.1.99). Catalysed by aconitate hydratase A / 2-methylisocitrate dehydratase: acnA.
Acetaldehyde <=> Acetate. Acetaldehyde + NAD+ + H2O <=> Acetate + NADH + H+ (R00710, EC 1.2.1.3). Catalysed by aldehyde dehydrogenase (NAD+): ald1 (S1361_01585), alkH (S1361_03365), S1361_09435, geoB1 (S1361_12840), yfmT (S1361_21955), aldA (S1361_24525).
Acetate <=> Acetyl-CoA. ATP + Acetate + CoA <=> ADP + Acetyl-CoA + Orthophosphate (R00229, EC 6.2.1.13). Catalysed by acetate---CoA ligase (ADP-forming): S1361_17680.
Acetaldehyde <=> Acetate. Acetaldehyde + NADP+ + H2O <=> Acetate + NADPH + H+ (R00711, EC 1.2.1.-). Catalysed by aldehyde dehydrogenase: thcA (S1361_06045).
Glycolate <=> Glyoxylate. Glycolate + Oxygen <=> Glyoxylate + Hydrogen peroxide (R00475, EC 1.1.3.15). Catalysed by glycolate dehydrogenase FAD-linked subunit: S1361_01385, S1361_15800.
Glycolate <=> Glyoxylate. Glycolate + Acceptor <=> Glyoxylate + Reduced acceptor (R00476, EC 1.1.99.14). Catalysed by glycolate dehydrogenase FAD-linked subunit: S1361_01385, S1361_15800.
Fumarate + Acetoacetate <=> 4-Fumarylacetoacetate. Acetoacetate + Fumarate <=> 4-Fumarylacetoacetate + H2O (R01364, EC 3.7.1.2). Catalysed by fumarylacetoacetase: S1361_23040.
(S)-Malate <=> Glyoxylate. (S)-Malate + CoA <=> Acetyl-CoA + H2O + Glyoxylate (R00472, EC 2.3.3.9). Catalysed by malate synthase: aceB (S1361_31205).
Pyruvate <=> Phosphoenolpyruvate. ATP + Pyruvate <=> ADP + Phosphoenolpyruvate (R00200, EC 2.7.1.40). Catalysed by pyruvate kinase: pyk1 (S1361_11065), pyk2 (S1361_26775).
Phosphoenolpyruvate <=> Enolpyruvoyl-2-diphospho-5'-guanosine. Phosphoenolpyruvate + GTP <=> Enolpyruvoyl-2-diphospho-5'-guanosine + Diphosphate (R12646, EC 2.7.7.105). Catalysed by 2-phospho-L-lactate/phosphoenolpyruvate guanylyltransferase: cofC.
Enolpyruvoyl-2-diphospho-5'-guanosine + 7,8-Didemethyl-8-hydroxy-5-deazariboflavin <=> Dehydro coenzyme F420-0. Enolpyruvoyl-2-diphospho-5'-guanosine + 7,8-Didemethyl-8-hydroxy-5-deazariboflavin <=> GMP + Dehydro coenzyme F420-0 (R12648, EC 2.7.8.28). Catalysed by LPPG:FO 2-phospho-L-lactate transferase: cofD.
Dehydro coenzyme F420-0 <=> Coenzyme F420-0. Coenzyme F420-0 + FMN <=> Dehydro coenzyme F420-0 + Reduced FMN (R12720, EC 1.3.8.17). Catalysed by dehydro coenzyme F420 reductase / coenzyme F420-0:L-glutamate ligase / coenzyme F420-1:gamma-L-glutamate ligase: fbiB.
Pyruvate <=> Acetyl-CoA. Pyruvate + CoA + NAD+ <=> Acetyl-CoA + CO2 + NADH + H+ (R00209, EC 1.2.1.104). Catalysed by pyruvate dehydrogenase E1 component: aceE1 (S1361_11980), aceE2 (S1361_13170); dihydrolipoyl dehydrogenase: pdhD (S1361_11965), lpd (S1361_30465); pyruvate dehydrogenase E2 component (dihydrolipoyllysine-residue acetyltransferase): dlaT (S1361_11970).
Pyruvate <=> Acetyl-CoA. Acetyl-CoA + Formate <=> CoA + Pyruvate (R00212, EC 2.3.1.54). Catalysed by formate C-acetyltransferase: pflB (S1361_31815).
Succinate semialdehyde <=> Succinate. Succinate semialdehyde + NAD+ + H2O <=> Succinate + NADH + H+ (R00713, EC 1.2.1.16). Catalysed by succinate-semialdehyde dehydrogenase / glutarate-semialdehyde dehydrogenase: gabD1, gabD2.
Succinate semialdehyde <=> Succinate. Succinate semialdehyde + NADP+ + H2O <=> Succinate + NADPH + H+ (R00714, EC 1.2.1.16, 1.2.1.79). Catalysed by succinate-semialdehyde dehydrogenase / glutarate-semialdehyde dehydrogenase: gabD1, gabD2.
(S)-3-Hydroxybutanoyl-CoA <=> Acetoacetyl-CoA. (S)-3-Hydroxybutanoyl-CoA + NADP+ <=> Acetoacetyl-CoA + NADPH + H+ (R01976, EC 1.1.1.157). Catalysed by 3-hydroxybutyryl-CoA dehydrogenase: fadB1, fadB2, paaH, mmgB1, mmgB2.
Oxaloacetate <=> Phosphoenolpyruvate. GTP + Oxaloacetate <=> GDP + Phosphoenolpyruvate + CO2 (R00431, EC 4.1.1.32). Catalysed by phosphoenolpyruvate carboxykinase (GTP): pckG (S1361_24790).
Oxaloacetate <=> Phosphoenolpyruvate. ITP + Oxaloacetate <=> IDP + Phosphoenolpyruvate + CO2 (R00726, EC 4.1.1.32). Catalysed by phosphoenolpyruvate carboxykinase (GTP): pckG.
Adipate semialdehyde <=> Adipate. Adipate semialdehyde + NADP+ + H2O <=> Adipate + NADPH + H+ (R05099, EC 1.2.1.4). Catalysed by NADP-dependent aldehyde dehydrogenase: aldH (S1361_10270).
L-Glutamate <=> L-Glutamine. 2 L-Glutamate + NADP+ <=> L-Glutamine + 2-Oxoglutarate + NADPH + H+ (R00114, EC 1.4.1.13). Catalysed by glutamate synthase (NADPH) large chain: gltB3; glutamate synthase (NADPH) small chain: gltB1, gltB2.
L-Glutamate <=> 2-Oxoglutarate. L-Glutamate + NAD+ + H2O <=> 2-Oxoglutarate + Ammonia + NADH + H+ (R00243, EC 1.4.1.2, 1.4.1.3). Catalysed by glutamate dehydrogenase (NAD(P)+): rocG; glutamate dehydrogenase: gdhB1 (S1361_16140).
2-Oxoglutarate <=> Succinyl-CoA. 2-Oxoglutarate + CoA + NAD+ <=> Succinyl-CoA + CO2 + NADH + H+ (R08549, EC 1.2.1.105). Catalysed by dihydrolipoyl dehydrogenase: pdhD, lpd; multifunctional 2-oxoglutarate metabolism enzyme: kgd (S1361_26110).
L-Glutamate <=> 4-Aminobutanoate. L-Glutamate <=> 4-Aminobutanoate + CO2 (R00261, EC 4.1.1.15). Catalysed by glutamate decarboxylase: gadB (S1361_21970).
4-Aminobutanoate <=> Succinate semialdehyde. 4-Aminobutanoate + 2-Oxoglutarate <=> Succinate semialdehyde + L-Glutamate (R01648, EC 2.6.1.19). Catalysed by 4-aminobutyrate aminotransferase: davT (S1361_32055); 4-aminobutyrate aminotransferase / (S)-3-amino-2-methylpropionate transaminase / 5-aminovalerate transaminase: gabT.
L-Glutamate <=> L-Glutamyl-tRNA(Glu). tRNA(Glu) + L-Glutamate + ATP <=> L-Glutamyl-tRNA(Glu) + Diphosphate + AMP (R05578, EC 6.1.1.17). Catalysed by glutamyl-tRNA synthetase: gltX (S1361_27575).
